blankName (saracardoso/Metabolic_Models): Fatty acid biosynthesis (odd-chain)
Organism: Homo sapiens
29 reactions and 1 gene.

reaction | equation | compartment | EC | gene rule | PMID
MAR02227 | [ACP] + propanoyl-CoA -> CoA + propanoyl-[ACP] | cytosol | 2.3.1.85 | FASN | - Closed in the default model.
MAR02228 | H+ + malonyl-[ACP] + propanoyl-[ACP] -> [ACP] + 3-oxopentanoyl-[ACP] + CO2 | cytosol | 2.3.1.85 | FASN | - Closed in the default model.
MAR02229 | 3-oxopentanoyl-[ACP] + H+ + NADPH -> 3-hydroxypentanoyl-[ACP] + NADP+ | cytosol | 2.3.1.85 | FASN | - Closed in the default model.
MAR02230 | 3-hydroxypentanoyl-[ACP] -> (2E)-pentenoyl-[ACP] + H2O | cytosol | 2.3.1.85 | FASN | - Closed in the default model.
MAR02231 | (2E)-pentenoyl-[ACP] + H+ + NADPH -> NADP+ + pentanoyl-[ACP] | cytosol | 2.3.1.85 | FASN | - Closed in the default model.
MAR02232 | H+ + malonyl-[ACP] + pentanoyl-[ACP] -> [ACP] + 3-oxoheptanoyl-[ACP] + CO2 | cytosol | 2.3.1.85 | FASN | - Closed in the default model.
MAR02233 | 3-oxoheptanoyl-[ACP] + H+ + NADPH -> 3-hydroxyheptanoyl-[ACP] + NADP+ | cytosol | 2.3.1.85 | FASN | - Closed in the default model.
MAR02234 | 3-hydroxyheptanoyl-[ACP] -> (2E)-heptenoyl-[ACP] + H2O | cytosol | 2.3.1.85 | FASN | - Closed in the default model.
MAR02235 | (2E)-heptenoyl-[ACP] + H+ + NADPH -> heptanoyl-[ACP] + NADP+ | cytosol | 2.3.1.85 | FASN | - Closed in the default model.
MAR02236 | H+ + heptanoyl-[ACP] + malonyl-[ACP] -> [ACP] + 3-oxononanoyl-[ACP] + CO2 | cytosol | 2.3.1.85 | FASN | - Closed in the default model.
MAR02237 | 3-oxononanoyl-[ACP] + H+ + NADPH -> 3-hydroxynonanoyl-[ACP] + NADP+ | cytosol | 2.3.1.85 | FASN | - Closed in the default model.
MAR02238 | 3-hydroxynonanoyl-[ACP] -> (2E)-nonenoyl-[ACP] + H2O | cytosol | 2.3.1.85 | FASN | - Closed in the default model.
MAR02239 | (2E)-nonenoyl-[ACP] + H+ + NADPH -> NADP+ + nonanoyl-[ACP] | cytosol | 2.3.1.85 | FASN | - Closed in the default model.
MAR02240 | H+ + malonyl-[ACP] + nonanoyl-[ACP] -> [ACP] + 3-oxoundecanoyl-[ACP] + CO2 | cytosol | 2.3.1.85 | FASN | - Closed in the default model.
MAR02241 | 3-oxoundecanoyl-[ACP] + H+ + NADPH -> 3-hydroxyundecanoyl-[ACP] + NADP+ | cytosol | 2.3.1.85 | FASN | - Closed in the default model.
MAR02242 | 3-hydroxyundecanoyl-[ACP] -> (2E)-undecenoyl-[ACP] + H2O | cytosol | 2.3.1.85 | FASN | - Closed in the default model.
MAR02243 | (2E)-undecenoyl-[ACP] + H+ + NADPH -> NADP+ + undecanoyl-[ACP] | cytosol | 2.3.1.85 | FASN | - Closed in the default model.
MAR02244 | H+ + malonyl-[ACP] + undecanoyl-[ACP] -> [ACP] + 3-oxotridecanoyl-[ACP] + CO2 | cytosol | 2.3.1.85 | FASN | - Closed in the default model.
MAR02245 | 3-oxotridecanoyl-[ACP] + H+ + NADPH -> 3-hydroxytridecanoyl-[ACP] + NADP+ | cytosol | 2.3.1.85 | FASN | - Closed in the default model.
MAR02246 | 3-hydroxytridecanoyl-[ACP] -> (2E)-tridecenoyl-[ACP] + H2O | cytosol | 2.3.1.85 | FASN | - Closed in the default model.
MAR02247 | (2E)-tridecenoyl-[ACP] + H+ + NADPH -> NADP+ + tridecanoyl-[ACP] | cytosol | 2.3.1.85 | FASN | - Closed in the default model.
MAR02249 | H+ + malonyl-[ACP] + tridecanoyl-[ACP] -> [ACP] + 3-oxopentadecanoyl-[ACP] + CO2 | cytosol | 2.3.1.85 | FASN | - Closed in the default model.
MAR02250 | 3-oxopentadecanoyl-[ACP] + H+ + NADPH -> 3-hydroxypentadecanoyl-[ACP] + NADP+ | cytosol | 2.3.1.85 | FASN | - Closed in the default model.
MAR02251 | 3-hydroxypentadecanoyl-[ACP] -> (2E)-pentadecenoyl-[ACP] + H2O | cytosol | 2.3.1.85 | FASN | - Closed in the default model.
MAR02252 | (2E)-pentadecenoyl-[ACP] + H+ + NADPH -> NADP+ + pentadecanoyl-[ACP] | cytosol | 2.3.1.85 | FASN | - Closed in the default model.
MAR02254 | H+ + malonyl-[ACP] + pentadecanoyl-[ACP] -> [ACP] + 3-oxoheptadecanoyl-[ACP] + CO2 | cytosol | 2.3.1.85 | FASN | - Closed in the default model.
MAR02255 | 3-oxoheptadecanoyl-[ACP] + H+ + NADPH -> 3-hydroxyheptadecanoyl-[ACP] + NADP+ | cytosol | 2.3.1.85 | FASN | - Closed in the default model.
MAR02256 | 3-hydroxyheptadecanoyl-[ACP] -> (2E)-heptadecenoyl-[ACP] + H2O | cytosol | 2.3.1.85 | FASN | - Closed in the default model.
MAR02257 | (2E)-heptadecenoyl-[ACP] + H+ + NADPH -> heptadecanoyl-[ACP] + NADP+ | cytosol | 2.3.1.85 | FASN | - Closed in the default model.